Tryptophan metabolism - Serratia sp. JSRIV001
KEGG pathway serv00380
Organism: Serratia sp. JSRIV001 (Prokaryotes > Bacteria > Enterobacteria > Serratia)
Derived from the reference map by orthology, which does not show that the pathway is active here.
Only part of this genome's gene assignments is listed here.
Class: Metabolism > Amino acid metabolism

Reactions
3-Hydroxyanthranilate => Cinnavalininate. 2 3-Hydroxyanthranilate + 4 Oxygen <=> Cinnavalininate + 2 Superoxide + 2 Hydrogen peroxide + 2 H+ (R02670, EC 1.11.1.6). Catalysed by catalase: katA (KGP17_18125).
2-Oxoadipate => Glutaryl-CoA. 2-Oxoadipate + CoA + NAD+ <=> Glutaryl-CoA + CO2 + NADH + H+ (R01933, EC 1.2.1.-). Catalysed by 2-oxoglutarate dehydrogenase E2 component (dihydrolipoamide succinyltransferase): odhB (KGP17_07545).
Crotonoyl-CoA => (S)-3-Hydroxybutanoyl-CoA. (S)-3-Hydroxybutanoyl-CoA <=> Crotonoyl-CoA + H2O (R03026, EC 4.2.1.17). Catalysed by 3-hydroxyacyl-CoA dehydrogenase / enoyl-CoA hydratase / 3-hydroxybutyryl-CoA epimerase: fadJ (KGP17_18705); 3-hydroxyacyl-CoA dehydrogenase / enoyl-CoA hydratase / 3-hydroxybutyryl-CoA epimerase / enoyl-CoA isomerase: fadB (KGP17_01340).
(S)-3-Hydroxybutanoyl-CoA => Acetoacetyl-CoA. (S)-3-Hydroxybutanoyl-CoA + NAD+ <=> Acetoacetyl-CoA + NADH + H+ (R01975, EC 1.1.1.35). Catalysed by 3-hydroxyacyl-CoA dehydrogenase / enoyl-CoA hydratase / 3-hydroxybutyryl-CoA epimerase: fadJ; 3-hydroxyacyl-CoA dehydrogenase / enoyl-CoA hydratase / 3-hydroxybutyryl-CoA epimerase / enoyl-CoA isomerase: fadB.
